Biosynthesis of ansamycins in Rhodothermus marinus (strain ATCC 43812 / DSM 4252 / R-10)
Subsystem of Path2Models BMID000000140351, a genome-scale metabolic model of Rhodothermus marinus (strain ATCC 43812 / DSM 4252 / R-10). It holds 1 reaction and 1 gene.
The model assigns no subsystems; reactions are grouped by the KEGG pathway of their KEGG reaction, so a group may be only a fragment of its pathway. Arrows are two-way because the pipeline did not curate directions.

1. sedoheptulose-7-phosphate:D-glyceraldehyde-3-phosphate glycolaldehydetransferase (MNXR60191_i), EC 2.2.1.-, 2.2.1.1
   sedoheptulose 7-phosphate(2-) + 1-deoxy-1-imino-D-erythrose 4-phosphate <=> 3-amino-3-deoxy-D-fructose 6-phosphate + D-ribose 5-phosphate  (intracellular)
   Genes: Rmar_0472